pyruvate fermentation to ethanol I in an organism or community that the file does not name
Subsystem of Rectum.out.p_ctg.gfa.seq.fa.len.circular.fa.179 (ParkinsonLab/ChickenGIT_modeling), a genome-scale metabolic model of an organism or community that the file does not name. It holds 21 reactions and 5 genes.

- Pyruvate + CoA => Acetyl-CoA + Formate in the cytosol. Acetyl-CoA:formate C-acetyltransferase (EC 2.3.1.54), encoded by Rectum_out_p_ctg_gfa_seq_fa_len_circular_782857_785082. KEGG R00212; MetaNetX MNXR102514.
- CoA + NAD + Acetaldehyde <=> H+ + Acetyl-CoA + NADH in the cytosol. acetaldehyde:NAD+ oxidoreductase (CoA-acetylating) (EC 1.2.1.10), encoded by Rectum_out_p_ctg_gfa_seq_fa_len_circular_849808_852360. KEGG R00228; MetaNetX MNXR95210.
- NAD + Ethanol <=> H+ + Acetaldehyde + NADH in the cytosol. Ethanol:NAD+ oxidoreductase (EC 1.1.1.1), encoded by Rectum_out_p_ctg_gfa_seq_fa_len_circular_849778_852357. KEGG R00754; MetaNetX MNXR95725.
- NAD + Glycerol <=> H+ + NADH + D-Glyceraldehyde in the cytosol. Glycerol:NAD+ oxidoreductase (EC 1.1.1.1), encoded by Rectum_out_p_ctg_gfa_seq_fa_len_circular_289974_289237 or Rectum_out_p_ctg_gfa_seq_fa_len_circular_849778_852357. KEGG R01036; MetaNetX MNXR95709.
- CoA + NAD + Butanal <=> H+ + NADH + Butyryl-CoA in the cytosol. butanal:NAD+ oxidoreductase (CoA-acylating) (EC 1.2.1.57), encoded by Rectum_out_p_ctg_gfa_seq_fa_len_circular_849778_852357. KEGG R01172; MetaNetX MNXR96320.
- NAD + Retinol <=> H+ + NADH + Retinal in the cytosol. Retinol:NAD+ oxidoreductase (EC 1.1.1.1), encoded by Rectum_out_p_ctg_gfa_seq_fa_len_circular_849778_852357. KEGG R02124; MetaNetX MNXR103439.
- H+ + NADH + Propanal <=> NAD + Optal in the cytosol. Propane-1,3-diol:NAD+ 1-oxidoreductase (EC 1.1.1.1), encoded by Rectum_out_p_ctg_gfa_seq_fa_len_circular_1585915_1584758 or Rectum_out_p_ctg_gfa_seq_fa_len_circular_849778_852357. KEGG R02377; MetaNetX MNXR95727.
- NAD + 2-phenylethanol <=> H+ + NADH + alpha-Tolualdehyde in the cytosol. Phenylethylalcohol:NAD+ oxidoreductase (EC 1.1.1.1), encoded by Rectum_out_p_ctg_gfa_seq_fa_len_circular_849778_852357. KEGG R02611; MetaNetX MNXR95722.
- NAD + Tyrosol <=> H+ + NADH + 4-Hydroxyphenylacetaldehyde in the cytosol. 4-Hydroxyphenylethanol:NAD+ oxidoreductase (EC 1.1.1.1), encoded by Rectum_out_p_ctg_gfa_seq_fa_len_circular_849778_852357. KEGG R04304; MetaNetX MNXR108795.
- NAD + 5beta-Cholestane-3alpha,7alpha,26-triol <=> H+ + NADH + 3alpha,7alpha-Dihydroxy-5beta-cholestan-26-al in the cytosol. rxn03282 (EC 1.1.1.1), encoded by Rectum_out_p_ctg_gfa_seq_fa_len_circular_849778_852357. KEGG R04805; MetaNetX MNXR109129.
- NAD + 3,4-Dihydroxyphenylethyleneglycol <=> H+ + NADH + 3,4-Dihydroxymandelaldehyde in the cytosol. 3,4-Dihydroxyphenylethyleneglycol:NAD+ oxidoreductase (EC 1.1.1.1), encoded by Rectum_out_p_ctg_gfa_seq_fa_len_circular_849778_852357. KEGG R04880; MetaNetX MNXR94833.
- NAD + Isoamyl alcohol <=> H+ + NADH + 3-Methylbutanal in the cytosol. 3-Methylbutanol:NAD(P) oxidoreductase (EC 1.1.1.1), encoded by Rectum_out_p_ctg_gfa_seq_fa_len_circular_849778_852357. MetaNetX MNXR95720.
- NAD + 1-Naphthalenemethanol <=> H+ + NADH + 1-Naphthaldehyde in the cytosol. 1-hydroxymethylnaphthalene:NAD+ oxidoreductase (EC 1.1.1.1), encoded by Rectum_out_p_ctg_gfa_seq_fa_len_circular_849778_852357. KEGG R06917; MetaNetX MNXR110642.
- NAD + (2-Naphthyl)methanol <=> H+ + NADH + 2-Naphthaldehyde in the cytosol. (2-naphthyl)methanol:NAD+ oxidoreductase (EC 1.1.1.1), encoded by Rectum_out_p_ctg_gfa_seq_fa_len_circular_849778_852357. KEGG R06927; MetaNetX MNXR110652.
- CoA + 2-Oxobutyrate => Formate + Propionyl-CoA in the cytosol. propanoyl-CoA:formate C-propanoyltransferase (EC 2.3.1.54), encoded by Rectum_out_p_ctg_gfa_seq_fa_len_circular_782857_785082. KEGG R06987; MetaNetX MNXR102135.
- H+ + NADH + Chloral hydrate => H2O + NAD + Trichloroethanol in the cytosol. Trichloroethanol:NAD+ oxidoreductase (EC 1.1.1.1), encoded by Rectum_out_p_ctg_gfa_seq_fa_len_circular_849778_852357. KEGG R07105; MetaNetX MNXR110813.
- H+ + NADH + Aldophosphamide <=> NAD + Alcophosphamide in the cytosol. alcophosphamide:NAD+ oxidoreductase (EC 1.1.1.1), encoded by Rectum_out_p_ctg_gfa_seq_fa_len_circular_849778_852357. KEGG R08281; MetaNetX MNXR111836.
- NAD + 2-Phenyl-1,3-propanediol monocarbamate <=> H+ + NADH + 3-Carbamoyl-2-phenylpropionaldehyde in the cytosol. 2-phenyl-1,3-propanediol monocarbamate:NAD+ oxidoreductase (EC 1.1.1.1), encoded by Rectum_out_p_ctg_gfa_seq_fa_len_circular_849778_852357. KEGG R08306; MetaNetX MNXR111858.
- NAD + 4-Hydroxy-5-phenyltetrahydro-1,3-oxazin-2-one <=> H+ + NADH + 5-Phenyl-1,3-oxazinane-2,4-dione in the cytosol. 4-hydroxy-5-phenyltetrahydro-1,3-oxazin-2-one:NAD+ oxidoreductase (EC 1.1.1.1), encoded by Rectum_out_p_ctg_gfa_seq_fa_len_circular_849778_852357. KEGG R08310; MetaNetX MNXR111862.
- NAD + trans-3-Chloro-2-propene-1-ol <=> H+ + NADH + 3-Chloroallyl aldehyde in the cytosol. trans-3-Chloro-2-propene-1-ol:NAD+ oxidoreductase (EC 1.1.1.1), encoded by Rectum_out_p_ctg_gfa_seq_fa_len_circular_849778_852357. KEGG R05233; MetaNetX MNXR109409.
- NAD + cis-3-Chloro-2-propene-1-ol <=> H+ + NADH + cis-3-Chloroallyl aldehyde in the cytosol. cis-3-Chloro-2-propene-1-ol:NAD+ oxidoreductase (EC 1.1.1.1), encoded by Rectum_out_p_ctg_gfa_seq_fa_len_circular_849778_852357. KEGG R05234; MetaNetX MNXR109410.

Genes: Rectum_out_p_ctg_gfa_seq_fa_len_circular_782857_785082, Rectum_out_p_ctg_gfa_seq_fa_len_circular_849808_852360, Rectum_out_p_ctg_gfa_seq_fa_len_circular_849778_852357, Rectum_out_p_ctg_gfa_seq_fa_len_circular_289974_289237, Rectum_out_p_ctg_gfa_seq_fa_len_circular_1585915_1584758